# Cysteine and methionine metabolism - Limnohabitans sp. DCL3
KEGG pathway lik00270
Organism: Limnohabitans sp. DCL3 (Prokaryotes > Bacteria > Betaproteobacteria > Limnohabitans)
Projected from a reference pathway through KEGG orthologs, so not all of it need apply to this organism.
Only part of this genome's gene assignments is listed here.
Class: Metabolism > Amino acid metabolism

Cysteine and methionine are sulfur-containing amino acids. Cysteine is synthesized from serine through different pathways in different organism groups. In bacteria and plants, cysteine is converted from serine (via acetylserine) by transfer of hydrogen sulfide. In animals, methionine-derived homocysteine is used as sulfur source and its condensation product with serine (cystathionine) is converted to cysteine. Cysteine is metabolized to pyruvate in multiple routes. Methionine is an essential amino acid, which animals cannot synthesize. In bacteria and plants, methionine is synthesized from aspartate. S-Adenosylmethionine (SAM), synthesized from methionine and ATP, is a methyl group donor in many important transfer reactions including DNA methylation for regulation of gene expression. SAM may also be used to regenerate methionine in the methionine salvage pathway.

Methionine degradation (module M00035, partly present):
1) L-Methionine => S-Adenosyl-L-methionine. Orthophosphate + Diphosphate + S-Adenosyl-L-methionine <=> ATP + L-Methionine + H2O (R00177, EC 2.5.1.6). Catalysed by S-adenosylmethionine synthetase: metK (ACHEXK_09660).
2) S-Adenosyl-L-methionine => S-Adenosyl-L-homocysteine. Reaction R04858.
3) S-Adenosyl-L-homocysteine => L-Homocysteine. S-Adenosyl-L-homocysteine + H2O <=> Adenosine + L-Homocysteine (R00192, EC 3.13.2.1). Catalysed by adenosylhomocysteinase: ahcY (ACHEXK_13030).
4) L-Serine + L-Homocysteine => L-Cystathionine. Reaction R01290.

Further reactions:
(S)-2-Aminobutanoate => gamma-L-Glutamyl-L-2-aminobutyrate. ATP + L-Glutamate + (S)-2-Aminobutanoate <=> ADP + Orthophosphate + gamma-L-Glutamyl-L-2-aminobutyrate (R10993, EC 6.3.2.2). Catalysed by glutamate---cysteine ligase: gshA (ACHEXK_00505).
O-Acetyl-L-serine => S-Sulfo-L-cysteine. O-Acetyl-L-serine + Thiosulfate <=> S-Sulfo-L-cysteine + Acetate (R03132, EC 2.5.1.144). Catalysed by S-sulfo-L-cysteine synthase (O-acetyl-L-serine-dependent): cysM (ACHEXK_02900).
